Glycine, serine and threonine metabolism in an organism or community that the file does not name
Subsystem of . (ModelSEED/MicrobiomeNotebooks), a genome-scale metabolic model of an organism or community that the file does not name. It holds 21 reactions and 23 genes.
The model file names no subsystems; reactions are grouped by the subsystem or pathway that their identifiers have in BiGG, VMH, KEGG or MetaCyc, so a group may be only a fragment of its pathway.

1. ATP:L-aspartate 4-phosphotransferase (rxn00337_c0), EC 2.7.2.4
   ATP + L-Aspartate ⇌ ADP + 4-Phospho-L-aspartate  (cytosol)
   Genes: MHBJAE_05985 or MHBJAE_06160 or MHBJAE_18070

2. L-Aspartate-4-semialdehyde:NADP+ oxidoreductase (phosphorylating) (rxn01643_c0), EC 1.2.1.11
   NADPH + H+ + 4-Phospho-L-aspartate → NADP + Phosphate + L-Aspartate4-semialdehyde  (cytosol)
   Genes: MHBJAE_05355

3. L-Homoserine:NAD+ oxidoreductase (rxn01301_c0), EC 1.1.1.3
   NAD + L-Homoserine ⇌ NADH + H+ + L-Aspartate4-semialdehyde  (cytosol)
   Genes: MHBJAE_06160

4. L-Homoserine:NADP+ oxidoreductase (rxn01302_c0), EC 1.1.1.3
   NADP + L-Homoserine ⇌ NADPH + H+ + L-Aspartate4-semialdehyde  (cytosol)
   Genes: MHBJAE_06160

5. O-phospho-L-serine phosphohydrolase (rxn00420_c0), EC 3.1.3.3
   H2O + phosphoserine → Phosphate + L-Serine  (cytosol)
   Genes: MHBJAE_15090

6. L-serine ammonia-lyase (rxn00165_c0), EC 4.2.1.13, 4.3.1.17, 4.3.1.19
   L-Serine → NH3 + Pyruvate  (cytosol)
   Genes: MHBJAE_08970 and MHBJAE_08970

7. 5,10-Methylenetetrahydrofolate:glycine hydroxymethyltransferase (rxn00692_c0), EC 2.1.2.1
   H2O + Glycine + 5-10-Methylenetetrahydrofolate ⇌ L-Serine + Tetrahydrofolate  (cytosol)
   Genes: MHBJAE_14335

8. L-serine hydro-lyase [adding 1-C-(indol-3-yl)glycerol 3-phosphate; L-tryptophan and glyceraldehyde-3-phosphate-forming] (rxn01964_c0), EC 4.2.1.20
   L-Serine + Indoleglycerol phosphate → H2O + L-Tryptophan + Glyceraldehyde3-phosphate  (cytosol)
   Genes: MHBJAE_16960 and MHBJAE_16990

9. L-Serine:glyoxylate aminotransferase (rxn00424_c0), EC 2.6.1.45
   Glyoxalate + L-Serine → Glycine + Hydroxypyruvate  (cytosol)

10. glycine:lipoylprotein oxidoreductase (decarboxylating and acceptor-aminomethylating) (rxn06377_c0), EC 1.4.4.2
   Glycine + H+ + Lipoylprotein → CO2 + S-Aminomethyldihydrolipoylprotein  (cytosol)
   Genes: MHBJAE_12250

11. S-aminomethyldihydrolipoylprotein:(6S)-tetrahydrofolate aminomethyltransferase (ammonia-forming) (rxn06600_c0), EC 2.1.2.10
   Tetrahydrofolate + S-Aminomethyldihydrolipoylprotein → NH3 + 5-10-Methylenetetrahydrofolate + Dihydrolipolprotein  (cytosol)
   Genes: MHBJAE_02425 and MHBJAE_09080

12. dihydrolipoylprotein:NAD+ oxidoreductase (rxn06493_c0), EC 1.8.1.4
   NAD + Dihydrolipolprotein ⇌ NADH + H+ + Lipoylprotein  (cytosol)
   Genes: MHBJAE_03690

13. L-threonine acetaldehyde-lyase (glycine-forming) (rxn00541_c0), EC 4.1.2.5
   L-Threonine ⇌ Glycine + Acetaldehyde  (cytosol)
   Genes: MHBJAE_19710

14. L-Allothreonine acetaldehyde-lyase (rxn04142_c0), EC 4.1.2.48, 4.1.2.49, 4.1.2.5
   L-Allothreonine ⇌ Glycine + Acetaldehyde  (cytosol)
   Genes: MHBJAE_19710

15. Acetyl-CoA:glycine C-acetyltransferase (rxn00274_c0), EC 2.3.1.29
   Acetyl-CoA + Glycine → CoA + L-2-Amino-acetoacetate  (cytosol)
   Genes: MHBJAE_12030 or MHBJAE_17975

16. L-Threonine:NAD+ oxidoreductase (rxn01068_c0), EC 1.1.1.103
   NAD + L-Threonine ⇌ NADH + H+ + L-2-Amino-acetoacetate  (cytosol)
   Genes: MHBJAE_17970

17. D-Glycerate:NAD+ 2-oxidoreductase (rxn01011_c0), EC 1.1.1.26, 1.1.1.29, 1.1.1.81
   NAD + Glycerate ⇌ NADH + H+ + Hydroxypyruvate  (cytosol)
   Genes: MHBJAE_11675

18. O-phospho-L-homoserine phosphate-lyase (adding water;L-threonine-forming) (rxn01069_c0), EC 4.2.3.1, 4.2.99.2
   H2O + O-Phospho-L-homoserine → Phosphate + L-Threonine  (cytosol)
   Genes: MHBJAE_06170

19. 3-Phospho-D-glycerate:NAD+ 2-oxidoreductase (rxn01101_c0), EC 1.1.1.95
   NAD + 3-Phosphoglycerate ⇌ NADH + H+ + 3-Phosphonooxypyruvate  (cytosol)
   Genes: MHBJAE_12220

20. 3-Phosphoserine:2-oxoglutarate aminotransferase (rxn02914_c0), EC 2.6.1.52
   2-Oxoglutarate + phosphoserine ⇌ L-Glutamate + 3-Phosphonooxypyruvate  (cytosol)
   Genes: MHBJAE_12215

21. choline dehydrogenase (rxn10770_c0), EC 1.1.1.1
   NAD + Choline ⇌ NADH + H+ + Betaine aldehyde  (cytosol)
   Genes: MHBJAE_09015 or MHBJAE_16940